A KEGG organism pathway
Organism: Diuraphis noxia (Russian wheat aphid) (Eukaryotes > Animals > Insects > other Insecta)
Genes are placed on KEGG's reference pathway by orthology. The organism may not use every step.

[Reaction sequence 1]
Step 1: D-Fructose 6-phosphate => D-Glucosamine 6-phosphate. L-Glutamine + D-Fructose 6-phosphate <=> L-Glutamate + D-Glucosamine 6-phosphate (R00768, EC 2.6.1.16). Catalysed by glutamine---fructose-6-phosphate transaminase (isomerizing): 107170302.
Step 2: D-Glucosamine 6-phosphate => N-Acetyl-D-glucosamine 6-phosphate. Acetyl-CoA + D-Glucosamine 6-phosphate <=> CoA + N-Acetyl-D-glucosamine 6-phosphate (R02058, EC 2.3.1.4). Catalysed by glucosamine-phosphate N-acetyltransferase: Gnpnat (107170778).
Step 3: N-Acetyl-D-glucosamine 6-phosphate <=> N-Acetyl-alpha-D-glucosamine 1-phosphate (R08193, EC 5.4.2.3). Catalysed by phosphoacetylglucosamine mutase: nst (107169708).
Step 4: N-Acetyl-alpha-D-glucosamine 1-phosphate => UDP-N-acetyl-alpha-D-glucosamine. UTP + N-Acetyl-alpha-D-glucosamine 1-phosphate <=> Diphosphate + UDP-N-acetyl-alpha-D-glucosamine (R00416, EC 2.7.7.23). Catalysed by UDP-N-acetylglucosamine/UDP-N-acetylgalactosamine diphosphorylase: mmy (107161282).

[Reaction sequence 2]
Step 1: alpha-D-Glucose => alpha-D-Glucose 6-phosphate. ATP + alpha-D-Glucose <=> ADP + alpha-D-Glucose 6-phosphate (R01786, EC 2.7.1.1). Catalysed by hexokinase: 107161915, 107166019, 107166736, 107169917.
Step 2: alpha-D-Glucose 6-phosphate => D-Glucose 1-phosphate. D-Glucose 1-phosphate <=> alpha-D-Glucose 6-phosphate (R00959, EC 5.4.2.2). Catalysed by phosphoglucomutase: Pgm1 (107161565); phosphoglucomutase / phosphopentomutase: Pgm2a (107172981).
Step 3: D-Glucose 1-phosphate => UDP-glucose. UTP + D-Glucose 1-phosphate <=> Diphosphate + UDP-glucose (R00289, EC 2.7.7.9). Catalysed by UTP--glucose-1-phosphate uridylyltransferase: UGP (107167192).

[Reaction sequence 3]
Step 1: alpha-D-Galactose => alpha-D-Galactose 1-phosphate. ATP + alpha-D-Galactose <=> ADP + alpha-D-Galactose 1-phosphate (R01092, EC 2.7.1.6). Catalysed by galactokinase: 107162943.
Step 2: alpha-D-Galactose 1-phosphate => UDP-alpha-D-galactose. UDP-glucose + alpha-D-Galactose 1-phosphate <=> D-Glucose 1-phosphate + UDP-alpha-D-galactose (R00955, EC 2.7.7.12). Catalysed by UDPglucose--hexose-1-phosphate uridylyltransferase: Galt (107168030).

[Reaction sequence 4]
Step 1: GDP-mannose => GDP-4-dehydro-6-deoxy-D-mannose. GDP-mannose <=> GDP-4-dehydro-6-deoxy-D-mannose + H2O (R00888, EC 4.2.1.47). Catalysed by GDPmannose 4,6-dehydratase: Gmd (107167292).
Step 2: GDP-4-dehydro-6-deoxy-D-mannose => GDP-L-fucose. GDP-L-fucose + NADP+ <=> GDP-4-dehydro-6-deoxy-D-mannose + NADPH + H+ (R05692, EC 1.1.1.271). Catalysed by GDP-L-fucose synthase: Gmer (107163349), 107165809.

[Reaction sequence 5 (genes listed for only part of it)]
Step 1: D-Fructose 6-phosphate <=> D-Mannose 6-phosphate. D-Mannose 6-phosphate <=> D-Fructose 6-phosphate (R00772, EC 5.3.1.8). Catalysed by mannose-6-phosphate isomerase: Mpi (107173759).
Step 2: D-Mannose 6-phosphate => D-Mannose 1-phosphate. Reaction R01818. No gene is listed for this step.
Step 3: D-Mannose 1-phosphate => GDP-mannose. GTP + D-Mannose 1-phosphate <=> Diphosphate + GDP-mannose (R00885, EC 2.7.7.13). Catalysed by mannose-1-phosphate guanylyltransferase: Gmppa (107161362), Gmppb (107165274).
Step 4: GDP-mannose => GDP-4-dehydro-6-deoxy-D-mannose. Reaction R00888 (Gmd), as in step 1 of reaction sequence 4.
Step 5: GDP-4-dehydro-6-deoxy-D-mannose => GDP-4-amino-4,6-dideoxy-alpha-D-mannose. Reaction R10460. No gene is listed for this step.

[Reaction sequence 6 (genes listed for only part of it)]
Step 1: UDP-glucose => UDP-glucuronate. UDP-glucose + H2O + 2 NAD+ <=> UDP-glucuronate + 2 NADH + 2 H+ (R00286, EC 1.1.1.22). Catalysed by UDPglucose 6-dehydrogenase: sgl (107169346).
Step 2: UDP-glucuronate => UDP-D-xylose. UDP-glucuronate <=> UDP-D-xylose + CO2 (R01384, EC 4.1.1.35). Catalysed by UDP-glucuronate decarboxylase: 107164148.
Step 3: UDP-D-xylose <=> UDP-L-arabinose. Reaction R01473. No gene is listed for this step.

[Further reactions]
N-Acetyl-D-mannosamine 6-phosphate => N-Acetylneuraminate 9-phosphate. N-Acetylneuraminate 9-phosphate + Orthophosphate <=> N-Acetyl-D-mannosamine 6-phosphate + Phosphoenolpyruvate + H2O (R04435, EC 2.5.1.56, 2.5.1.57). Catalysed by sialic acid synthase: 107161705.
N-Acetylneuraminate <=> CMP-N-acetylneuraminate. CTP + N-Acetylneuraminate <=> Diphosphate + CMP-N-acetylneuraminate (R01117, EC 2.7.7.43). Catalysed by N-acylneuraminate/3-deoxy-D-glycero-D-galacto-nononate cytidylyltransferase: Csas (107172003).
N-Acetyl-alpha-D-galactosamine 1-phosphate => UDP-N-acetyl-D-galactosamine. UTP + N-Acetyl-alpha-D-galactosamine 1-phosphate <=> Diphosphate + UDP-N-acetyl-D-galactosamine (R10183, EC 2.7.7.83). Catalysed by UDP-N-acetylglucosamine/UDP-N-acetylgalactosamine diphosphorylase: mmy.
D-Mannose 6-phosphate => 3-Deoxy-D-glycero-D-galacto-non-2-ulopyranosonate 9-phosphate. Phosphoenolpyruvate + D-Mannose 6-phosphate + H2O <=> 3-Deoxy-D-glycero-D-galacto-non-2-ulopyranosonate 9-phosphate + Orthophosphate (R11439, EC 2.5.1.132). Catalysed by sialic acid synthase: 107161705.
3-Deoxy-D-glycero-D-galacto-non-2-ulopyranosonate => CMP-3-deoxy-D-glycero-D-galacto-non-2-ulopyranosonate. CTP + 3-Deoxy-D-glycero-D-galacto-non-2-ulopyranosonate <=> Diphosphate + CMP-3-deoxy-D-glycero-D-galacto-non-2-ulopyranosonate (R11441, EC 2.7.7.92). Catalysed by N-acylneuraminate/3-deoxy-D-glycero-D-galacto-nononate cytidylyltransferase: Csas.
myo-Inositol => D-Glucuronate. myo-Inositol + Oxygen <=> D-Glucuronate + H2O (R01184, EC 1.13.99.1). Catalysed by inositol oxygenase: Miox (107166023).
N-Acetyl-D-glucosamine => N-Acetyl-D-glucosamine 6-phosphate. ATP + N-Acetyl-D-glucosamine <=> ADP + N-Acetyl-D-glucosamine 6-phosphate (R01201, EC 2.7.1.59). Catalysed by N-acetylglucosamine kinase: Nagk (107171193).
D-Mannose => D-Mannose 6-phosphate. ATP + D-Mannose <=> ADP + D-Mannose 6-phosphate (R01326, EC 2.7.1.1). Catalysed by hexokinase: 107161915, 107166019, 107166736, 107169917.
UDP-glucose <=> UDP-alpha-D-galactose (R00291, EC 5.1.3.2). Catalysed by UDP-glucose 4-epimerase: 107168598, 107173866.
alpha-D-Glucose 6-phosphate <=> D-Fructose 6-phosphate (R13199, EC 5.3.1.9). Catalysed by glucose-6-phosphate isomerase: Pgi (107165066).
D-Fructose => D-Fructose 6-phosphate. ATP + D-Fructose <=> ADP + D-Fructose 6-phosphate (R00760, EC 2.7.1.1). Catalysed by hexokinase: 107161915, 107166019, 107166736, 107169917.
D-Glucosamine => D-Glucosamine 6-phosphate. ATP + D-Glucosamine <=> ADP + D-Glucosamine 6-phosphate (R01961, EC 2.7.1.1). Catalysed by hexokinase: 107161915, 107166019, 107166736, 107169917.
N-Acetyl-D-galactosamine => N-Acetyl-alpha-D-galactosamine 1-phosphate. N-Acetyl-D-galactosamine + ATP <=> N-Acetyl-alpha-D-galactosamine 1-phosphate + ADP (R08967, EC 2.7.1.157). Catalysed by N-acetylgalactosamine kinase: Galk (107165780).

This pathway is Biosynthesis of nucleotide sugars - Diuraphis noxia (Russian wheat aphid).
KEGG pathway dnx01250
Class: Pathway map

[Modules complete in this genome]
UDP-Glc biosynthesis, Glc => UDP-Glc (M00549)
UDP-Gal biosynthesis, Gal => UDP-Gal (M00554)
UDP-GlcNAc biosynthesis, eukaryotes, Fru-6P => UDP-GlcNAc (M00892)
GDP-L-Fuc biosynthesis, GDP-Man => GDP-L-Fuc (M01016)
UDP-GlcNAc biosynthesis, GlcNAc => UDP-GlcNAc (M01003)
